One subsystem of Gut microbiome atlas model msp_1084, a genome-scale metabolic model of [Eubacterium] sp. ER2 (metagenomic species pangenome msp_1084): 3 reactions.
The model file names no subsystems; reactions are grouped by the subsystem or pathway that their identifiers have in BiGG, VMH, KEGG or MetaCyc, so a group may be only a fragment of its pathway.

1. D-threo-2,4-diaminopentanoate:NADP+ oxidoreductase(phosphorylating), EC 1.2.1.12, 1.4.1.12
   H2O + NADP + 2,4-Diaminopentanoate ⇌ NADPH + NH3 + H+ + 2-Amino-4-oxopentanoate  (cytosol)

2. D-Ornithine:2-oxoglutarate aminotransferase, EC 2.6.1.21
   D-Ornithine + 2-Oxo acid ⇌ H+ + 2-Oxo-5-aminovalerate + D-Amino acid  (cytosol)

3. D-Arginine:2-oxoglutarate aminotransferase, EC 2.6.1.21
   D-Arginine + 2-Oxo acid ⇌ H+ + 2-Oxo-5-guanidinopentanoate + D-Amino acid  (cytosol)

Subsystem: D-Arginine and D-ornithine metabolism